ECOR50_model (tsuruubi/ECORMA): Alternate Carbon and Nitrogen source, Nucleotide Metabolism
Organism: an organism or community that the file does not name
4 reactions and 2 genes.
The model file names no subsystems; reactions are grouped by the subsystem or pathway that their identifiers have in BiGG, VMH, KEGG or MetaCyc, so a group may be only a fragment of its pathway.

reaction | equation | compartment | EC | gene rule | PMID
URO_c: Urate oxidase | H2O + O2 + Urate -> 5-Hydroxyisourate + Hydrogen peroxide + H+ | cytosol | 1.7.3.3 | ECOR50_cds_4232 | -
HIUH_c: Hydroxyisourate hydrolase | 5-Hydroxyisourate + H2O <-> 5-Hydroxy-2-oxo-4-ureido-2,5-dihydro-1H-imidazole-5-carboxylate | cytosol | 3.5.2.17 | ECOR50_cds_3008 | -
OHCUDC2: 2 oxo 4 hydroxy 4 carboxy 5 ureidoimidazoline decarboxylase  alltn R producing | 5-Hydroxy-2-oxo-4-ureido-2,5-dihydro-1H-imidazole-5-carboxylate + H+ -> Allantoin + CO2 | cytosol | - | none (spontaneous) | -
ALLTNRA: Allantoin racemase | Allantoin (alltn__R_c) <-> Allantoin (alltn_c) | cytosol | - | - | -